NT5040 (franciscozorrilla/melanie_screen_GEMs): Galactose metabolism
Organism: an organism or community that the file does not name
4 reactions and 3 genes.
The model file names no subsystems; reactions are grouped by the subsystem or pathway that their identifiers have in BiGG, VMH, KEGG or MetaCyc, so a group may be only a fragment of its pathway.

- Alpha-D-Galactose 1-phosphate + H+ + UTP ⇌ Diphosphate + UDPgalactose in the cytosol. Galactose 1 phosphate uridylyltransferase (EC 2.7.7.64), encoded by NZ_DS499541_1_1.
- H2O + Raffinose → D-Galactose + Sucrose in the cytosol. Raffinose galactohydrolase (EC 3.2.1.22), encoded by NZ_DS499543_1_3.
- H2O + Tryptophanyl-beta-D-glucuronide → D-Glucuronate + H+ + L-Tryptophan in the cytosol. Beta-glucuronidase (tryptophanyl), encoded by NZ_DS499550_1_30.
- L-Tryptophan + UDP-D-glucuronate ⇌ UDP + Tryptophanyl-beta-D-glucuronide in the cytosol. Glucuronosyltransferase (tryptophanyl), no gene assigned.

Genes: NZ_DS499541_1_1, NZ_DS499550_1_30, NZ_DS499543_1_3